A KEGG organism pathway
Organism: Saccharolobus solfataricus SULA (Prokaryotes > Archaea > Thermoproteota > Saccharolobus)
The steps and any description are KEGG's general ones. This genome's genes are matched to them by orthology.

Reaction sequence 1 (genes listed for only part of it):
Step 1: L-Aspartate => 4-Phospho-L-aspartate. ATP + L-Aspartate <=> ADP + 4-Phospho-L-aspartate (R00480, EC 2.7.2.4). Catalysed by aspartate kinase: SULA_1893.
Step 2: 4-Phospho-L-aspartate => L-Aspartate 4-semialdehyde. L-Aspartate 4-semialdehyde + Orthophosphate + NADP+ <=> 4-Phospho-L-aspartate + NADPH + H+ (R02291, EC 1.2.1.11). Catalysed by aspartate-semialdehyde dehydrogenase: asd (SULA_1892).
Step 3: L-Aspartate 4-semialdehyde <=> L-Homoserine. L-Homoserine + NAD+ <=> L-Aspartate 4-semialdehyde + NADH + H+ (R01773, EC 1.1.1.3). Catalysed by homoserine dehydrogenase: SULA_1743. Alternatively: L-Homoserine + NADP+ <=> L-Aspartate 4-semialdehyde + NADPH + H+ (R01775, EC 1.1.1.3). Catalysed by homoserine dehydrogenase: SULA_1743.
Step 4: L-Homoserine <=> O-Succinyl-L-homoserine. Reaction R01777. No gene is listed for this step.
Step 5: O-Succinyl-L-homoserine => L-Cystathionine. O-Succinyl-L-homoserine + L-Cysteine <=> L-Cystathionine + Succinate (R03260, EC 2.5.1.48). Catalysed by cystathionine gamma-synthase: SULA_0172.
Step 6: From the product of step 3: L-Homoserine => O-Phospho-L-homoserine. ATP + L-Homoserine <=> ADP + O-Phospho-L-homoserine (R01771, EC 2.7.1.39). Catalysed by homoserine kinase: SULA_0171.
Step 7: O-Phospho-L-homoserine => L-Cystathionine. Reaction R13363. No gene is listed for this step.
Step 8: L-Cystathionine => L-Homocysteine. Reaction R01286. No gene is listed for this step.
Step 9: L-Homocysteine => L-Methionine. 5-Methyltetrahydropteroyltri-L-glutamate + L-Homocysteine <=> Tetrahydropteroyltri-L-glutamate + L-Methionine (R04405, EC 2.1.1.14). Catalysed by 5-methyltetrahydropteroyltriglutamate--homocysteine methyltransferase: SULA_1430, SULA_1431.

Reaction sequence 2 (genes listed for only part of it):
Step 1: L-Methionine => S-Adenosyl-L-methionine. Orthophosphate + Diphosphate + S-Adenosyl-L-methionine <=> ATP + L-Methionine + H2O (R00177, EC 2.5.1.6). Catalysed by S-adenosylmethionine synthetase: SULA_1216.
Step 2: S-Adenosyl-L-methionine => S-Adenosyl-L-homocysteine. S-Adenosyl-L-methionine + DNA cytosine <=> S-Adenosyl-L-homocysteine + 5-Methylcytosine in DNA (R04858, EC 2.1.1.37). Catalysed by DNA (cytosine-5)-methyltransferase 1: SULA_1284.
Step 3: S-Adenosyl-L-homocysteine => L-Homocysteine. S-Adenosyl-L-homocysteine + H2O <=> Adenosine + L-Homocysteine (R00192, EC 3.13.2.1). Catalysed by adenosylhomocysteinase: SULA_1838.
Step 4: L-Serine + L-Homocysteine => L-Cystathionine. Reaction R01290. No gene is listed for this step.

Further reactions:
  S-Adenosyl-L-methionine => S-Adenosylmethioninamine. S-Adenosyl-L-methionine + H+ <=> S-Adenosylmethioninamine + CO2 (R00178, EC 4.1.1.50). Catalysed by S-adenosylmethionine decarboxylase: speD (SULA_1678), speD (SULA_1633).
  S-Adenosylmethioninamine => 5'-Methylthioadenosine. S-Adenosylmethioninamine + Putrescine <=> 5'-Methylthioadenosine + Spermidine (R01920, EC 2.5.1.16). Catalysed by spermidine synthase: SULA_1841.
  5'-Methylthioadenosine => S-Methyl-5-thio-D-ribose 1-phosphate. 5'-Methylthioadenosine + Orthophosphate <=> Adenine + S-Methyl-5-thio-D-ribose 1-phosphate (R01402, EC 2.4.2.28). Catalysed by 5'-methylthioadenosine phosphorylase: SULA_0147, SULA_0509.
  O-Acetyl-L-homoserine => L-Homocysteine. O-Acetyl-L-homoserine + Thiosulfate + Thioredoxin + H+ <=> L-Homocysteine + Sulfite + Thioredoxin disulfide + Acetate (R02026). Catalysed by cystathionine gamma-synthase: SULA_0172.
  O-Acetyl-L-homoserine => L-Cystathionine. O-Acetyl-L-homoserine + L-Cysteine <=> L-Cystathionine + Acetate (R03217, EC 2.5.1.48). Catalysed by cystathionine gamma-synthase: SULA_0172.
  O-Succinyl-L-homoserine => 2-Oxobutanoate. O-Succinyl-L-homoserine + H2O <=> 2-Oxobutanoate + Succinate + Ammonia (R00999, EC 2.5.1.48). Catalysed by cystathionine gamma-synthase: SULA_0172.
  O-Succinyl-L-homoserine => L-Homocysteine. O-Succinyl-L-homoserine + Hydrogen sulfide <=> L-Homocysteine + Succinate (R01288, EC 2.5.1.48). Catalysed by cystathionine gamma-synthase: SULA_0172.
  3-Sulfino-L-alanine => 3-Sulfinylpyruvate. 3-Sulfino-L-alanine + 2-Oxoglutarate <=> 3-Sulfinylpyruvate + L-Glutamate (R02619, EC 2.6.1.1). Catalysed by aspartate aminotransferase: SULA_1908.
  Mercaptopyruvate => Pyruvate. Mercaptopyruvate + Thioredoxin <=> Hydrogen sulfide + Pyruvate + Thioredoxin disulfide (R03105, EC 2.8.1.2). Catalysed by thiosulfate/3-mercaptopyruvate sulfurtransferase: SULA_2680, SULA_2022.
  L-Cysteine <=> Mercaptopyruvate. L-Cysteine + 2-Oxoglutarate <=> Mercaptopyruvate + Glutamate (R00896, EC 2.6.1.1). Catalysed by aspartate aminotransferase: SULA_1908.
  L-Cysteate <=> 3-Sulfopyruvate. L-Cysteate + 2-Oxoglutarate <=> 3-Sulfopyruvate + L-Glutamate (R02433, EC 2.6.1.1). Catalysed by aspartate aminotransferase: SULA_1908.
  3-Phosphonooxypyruvate <=> 3-Phospho-D-glycerate. 3-Phospho-D-glycerate + NAD+ <=> 3-Phosphonooxypyruvate + NADH + H+ (R01513, EC 1.1.1.95). Catalysed by D-3-phosphoglycerate dehydrogenase / 2-oxoglutarate reductase: SULA_1917.
  (2R)-3-Sulfolactate <=> 3-Sulfopyruvate. (2R)-3-Sulfolactate + NAD+ <=> 3-Sulfopyruvate + NADH + H+ (R07136, EC 1.1.1.37). Catalysed by malate dehydrogenase: SULA_0389.
  (2R)-3-Sulfolactate => HSO3- + Pyruvate. (2R)-3-Sulfolactate <=> Pyruvate + HSO3- (R07633, EC 4.4.1.24). Catalysed by (2R)-sulfolactate sulfo-lyase subunit alpha: SULA_2251; (2R)-sulfolactate sulfo-lyase subunit beta: SULA_2250.

Compounds on the reference map, across all species:
S-Adenosyl-L-methionine; S-Adenosyl-L-homocysteine; Pyruvate; L-Alanine; L-Aspartate; Glutathione; Sulfate; L-Serine; L-Methionine; Sulfite; L-Cysteine; 2-Oxobutanoate; L-Homocysteine; 5'-Methylthioadenosine; 3-Phospho-D-glycerate; L-Homoserine; Hydrogen sulfide; Methanethiol; L-Aspartate 4-semialdehyde; L-Cystine; L-Cysteate; 3-Sulfino-L-alanine; D-Cysteine; Mercaptopyruvate; O-Acetyl-L-serine; O-Phospho-L-serine; O-Acetyl-L-homoserine; O-Phospho-L-homoserine; O-Succinyl-L-homoserine; S-Adenosylmethioninamine; 4-Methylthio-2-oxobutanoic acid; 1-Aminocyclopropane-1-carboxylate; L-Homocystine; Thiocysteine; Dehydroalanine; L-Cystathionine; (S)-2-Aminobutanoate; L-Methionine S-oxide; 4-Phospho-L-aspartate; 5-Methylthio-D-ribose; N-Formylmethionine; 3-Phosphonooxypyruvate; S-Inosyl-L-homocysteine; S-Ribosyl-L-homocysteine; S-Methyl-5-thio-D-ribose 1-phosphate; S-Methyl-5-thio-D-ribulose 1-phosphate; Nicotianamine; Aminoacyl-L-methionine; S-Glutathionyl-L-cysteine; 3-Sulfinylpyruvate; 3-Sulfopyruvate; 3-Mercaptolactate; S-Sulfo-L-cysteine; Ethylene; 3-(Methylthio)propanoate; Sulfur dioxide; 1-Deoxy-D-xylulose 5-phosphate; HSO3-; (S)-3-Sulfolactate; (2R)-3-Sulfolactate; 1,2-Dihydroxy-5-(methylthio)pent-1-en-3-one; 2,3-Diketo-5-methylthiopentyl-1-phosphate; 2-Hydroxy-3-keto-5-methylthiopentenyl-1-phosphate; N-Acyl-L-homoserine lactone; 5'-S-Methyl-5'-thioinosine; gamma-L-Glutamyl-L-2-aminobutyrate; Ophthalmate; S-Methyl-1-thio-D-xylulose 5-phosphate

Name of this pathway: Cysteine and methionine metabolism - Saccharolobus solfataricus SULA
KEGG pathway ssoa00270
Class: Metabolism > Amino acid metabolism

Cysteine and methionine are sulfur-containing amino acids. Cysteine is synthesized from serine through different pathways in different organism groups. In bacteria and plants, cysteine is converted from serine (via acetylserine) by transfer of hydrogen sulfide. In animals, methionine-derived homocysteine is used as sulfur source and its condensation product with serine (cystathionine) is converted to cysteine. Cysteine is metabolized to pyruvate in multiple routes. Methionine is an essential amino acid, which animals cannot synthesize. In bacteria and plants, methionine is synthesized from aspartate. S-Adenosylmethionine (SAM), synthesized from methionine and ATP, is a methyl group donor in many important transfer reactions including DNA methylation for regulation of gene expression. SAM may also be used to regenerate methionine in the methionine salvage pathway.

Related pathways:
  Glycolysis / Gluconeogenesis; Alanine, aspartate and glutamate metabolism; Glycine, serine and threonine metabolism; Valine, leucine and isoleucine biosynthesis; Taurine and hypotaurine metabolism; Glutathione metabolism; Pyruvate metabolism; Propanoate metabolism; Pantothenate and CoA biosynthesis; Terpenoid backbone biosynthesis; Sulfur metabolism
